Glyoxylate Metabolism in Staphylococcus vitulinus F1028
Subsystem of EMBL GEMs Staphylococcus vitulinus F1028, a genome-scale metabolic model of Staphylococcus vitulinus F1028. It holds 3 reactions and 4 genes.
The model file names no subsystems; reactions are grouped by the subsystem or pathway that their identifiers have in BiGG, VMH, KEGG or MetaCyc, so a group may be only a fragment of its pathway.

1. Glycerate kinase (GLYCK), EC 2.7.1.31
   ATP + (R)-Glycerate => 3-Phospho-D-glycerate + ADP + H+  (cytosol)
   Genes: WP_016910783.1 or WP_016911796.1 or WP_016912299.1

2. Glycolate dehydrogenase (NAD) (GLYCLTDx), EC 1.1.1.79
   Glyoxylate + H+ + NADH => Glycolate + NAD+  (cytosol)
   Genes: I6J10_RS01700

3. Glycolate dehydrogenase (NADP) (GLYCLTDy), EC 1.1.1.79
   Glyoxylate + H+ + NADPH => Glycolate + NADP+  (cytosol)
   Genes: I6J10_RS01700